Glyoxylate and dicarboxylate metabolism in Achromobacter
Subsystem of Bordetella_SEED_model (cristalzucsd/Achromobacter_xylosoxidans), a genome-scale metabolic model of Achromobacter. It holds 15 reactions and 31 genes.
The model file names no subsystems; reactions are grouped by the subsystem or pathway that their identifiers have in BiGG, VMH, KEGG or MetaCyc, so a group may be only a fragment of its pathway.

1. N,N-Dimethylformamide amidohydrolase, EC 3.5.1.56
   H2O + DMF ⇌ Formate + (CH3)2NH  (cytosol_0)
   Genes: fig|222.273.peg.2185

2. Formate:NAD+ oxidoreductase, EC 1.17.1.9, 1.2.1.2
   NAD + Formate → NADH + CO2  (cytosol_0)
   Genes: fig|222.273.peg.375 or fig|222.273.peg.378 or (fig|222.273.peg.377 or fig|222.273.peg.376)

3. Glycerate NAD plus oxidoreductase, EC 1.1.1.60
   NAD + Glycerate ⇌ NADH + H+ + Tartronate semialdehyde  (cytosol_0)
   Genes: fig|222.273.peg.857 or fig|222.273.peg.857

4. hydroxypyruvate aldose ketose isomerase, EC 5.3.1.22
   Hydroxypyruvate ⇌ Tartronate semialdehyde  (cytosol_0)
   Genes: fig|222.273.peg.5651 or fig|222.273.peg.5652

5. Glycerate NADP plus oxidoreductase, EC 1.1.1.60
   NADP + Glycerate ⇌ NADPH + H+ + Tartronate semialdehyde  (cytosol_0)
   Genes: fig|222.273.peg.857 or fig|222.273.peg.857

6. isocitrate glyoxylate lyase succinate forming, EC 4.1.3.1
   Isocitrate ⇌ Succinate + Glyoxalate  (cytosol_0)
   Genes: fig|222.273.peg.4612

7. 4 hydroxy 2 oxoglutarate glyoxylate lyase pyruvate forming, EC 4.1.3.16, 4.1.3.42
   4-Hydroxy-2-oxoglutarate ⇌ Pyruvate + Glyoxalate  (cytosol_0)
   Genes: (fig|222.273.peg.1038 and fig|222.273.peg.1038) or fig|222.273.peg.1038

8. rxn03440, EC 4.2.1.148
   L-erythro-3-Methylmalyl-CoA ⇌ H2O + Mesaconyl-CoA  (cytosol_0)
   Genes: fig|222.273.peg.3516 or fig|222.273.peg.4386 or fig|222.273.peg.4368 or fig|222.273.peg.966 or fig|222.273.peg.4817 or fig|222.273.peg.2407 or fig|222.273.peg.3063 or fig|222.273.peg.989 or fig|222.273.peg.3725 or fig|222.273.peg.461 or fig|222.273.peg.462 or fig|222.273.peg.619 or fig|222.273.peg.3857

9. 3 Hydroxybutanoyl CoA NADP plus oxidoreductase, EC 1.1.1.36
   NADP + (R)-3-Hydroxybutanoyl-CoA ⇌ NADPH + H+ + Acetoacetyl-CoA  (cytosol_0)
   Genes: (fig|222.273.peg.1273 or fig|222.273.peg.1516 or fig|222.273.peg.5420) or (fig|222.273.peg.5420 or fig|222.273.peg.1273 or fig|222.273.peg.1516)

10. 10-Formyltetrahydrofolate amidohydrolase, EC 3.5.1.10
   H2O + 10-Formyltetrahydrofolate → Formate + H+ + Tetrahydrofolate  (cytosol_0)
   Genes: fig|222.273.peg.1018

11. glycine synthase, EC 1.4.4.2, 1.8.1.4, 2.1.2.10
   NAD + Glycine + Tetrahydrofolate ⇌ NADH + CO2 + NH3 + 5-10-Methylenetetrahydrofolate  (cytosol_0)
   Genes: fig|222.273.peg.3929

12. L-Glutamate:ferredoxin oxidoreductase (transaminating), EC 1.4.7.1
   2 L-Glutamate + 2 Oxidizedferredoxin ⇌ 2-Oxoglutarate + L-Glutamine + 2 H+ + 2 Reducedferredoxin  (cytosol_0)
   Genes: fig|222.273.peg.1880

13. 2-Phosphoglycolate phosphohydrolase, EC 3.1.3.18
   H2O + 2-Phosphoglycolate → Phosphate + Glycolate  (cytosol_0)
   Genes: fig|222.273.peg.404

14. Glycolate oxygen 2 oxidoreductase, EC 1.1.3.15
   O2 + Glycolate → H2O2 + Glyoxalate  (cytosol_0)
   Genes: unknown gene and fig|222.273.peg.1746

15. glycolaldehyde:NAD+ oxidoreductase, EC 1.2.1.21
   Glycolaldehyde + H2O + NAD → 2 H+ + NADH + Glycolate  (cytosol_0)
   Genes: unknown gene